bin.1.orig (franciscozorrilla/metaGEM): Nucleotide Salvage Pathway
Organism: an organism or community that the file does not name
29 reactions and 2 genes.
The model file names no subsystems; reactions are grouped by the subsystem or pathway that their identifiers have in BiGG, VMH, KEGG or MetaCyc, so a group may be only a fragment of its pathway.

1. Adenylate kinase (ADK1), EC 2.7.4.3
   AMP + ATP ⇌ 2 ADP  (cytosol)

2. Ap4A synthetase (AP4AS), EC 2.7.7
   2 ATP + H+ → P1,P4-Bis(5'-adenosyl) tetraphosphate + Diphosphate  (cytosol)
   Genes: NODE_30_length_27028_cov_7_639306

3. Ap4A hydrolase (AP4AH), EC 3.6.1.41
   P1,P4-Bis(5'-adenosyl) tetraphosphate + H2O → 2 ADP + 2 H+  (cytosol)

4. CMP nucleosidase (CMPN), EC 3.2.2.10
   CMP + H2O → Cytosine + Alpha-D-Ribose 5-phosphate  (cytosol)

5. Cytosine deaminase (CSND), EC 3.5.4.1
   Cytosine + H+ + H2O → Ammonium + Uracil  (cytosol)

6. Uracil phosphoribosyltransferase (UPPRT), EC 2.4.2.9
   5-Phospho-alpha-D-ribose 1-diphosphate + Uracil → Diphosphate + UMP  (cytosol)

7. UMP kinase (UMPK), EC 2.7.4.4
   ATP + UMP ⇌ ADP + UDP  (cytosol)

8. Cytidylate kinase (CMP) (CYTK1), EC 2.7.4.25
   ATP + CMP ⇌ ADP + CDP  (cytosol)

9. Ribonucleoside-diphosphate reductase (CDP) (RNDR3), EC 1.17.4.1
   CDP + Reduced thioredoxin → DCDP + H2O + Oxidized thioredoxin  (cytosol)

10. Cytidylate kinase (dCMP) (CYTK2), EC 2.7.4.25
   ATP + DCMP ⇌ ADP + DCDP  (cytosol)

11. DTMP kinase (DTMPK), EC 2.7.4.9
   ATP + DTMP ⇌ ADP + DTDP  (cytosol)

12. Nucleoside-diphosphate kinase (ATP:dTDP) (NDPK4), EC 2.7.4.6
   ATP + DTDP ⇌ ADP + DTTP  (cytosol)

13. Guanylate kinase (GMP:ATP) (GK1), EC 2.7.4.8
   ATP + GMP ⇌ ADP + GDP  (cytosol)

14. GTP amine hydrolysis (spontaneous) (GTPHs)
   GTP + H+ + H2O → Ammonium + XTP  (cytosol)
   Genes: none (spontaneous)

15. Nucleoside triphosphate pyrophosphorylase (xtp) (NTPP11), EC 3.6.1.66
   H2O + XTP → H+ + Diphosphate + Xanthosine 5'-phosphate  (cytosol)

16. Nucleoside-diphosphate kinase (ATP:GDP) (NDPK1), EC 2.7.4.6
   ATP + GDP ⇌ ADP + GTP  (cytosol)

17. Nucleoside-diphosphate kinase (ATP:dGDP) (NDPK5), EC 2.7.4.6
   ATP + DGDP ⇌ ADP + DGTP  (cytosol)

18. Nicotinate-nucleotide adenylyltransferase (NNATr), EC 2.7.7.18
   ATP + H+ + Nicotinate D-ribonucleotide ⇌ Deamino-NAD+ + Diphosphate  (cytosol)

19. Purine-nucleoside phosphorylase (Adenosine) (PUNP1), EC 2.4.2.1
   Adenosine + Phosphate ⇌ Adenine + Alpha-D-Ribose 1-phosphate  (cytosol)

20. Adenine phosphoribosyltransferase (ADPT), EC 2.4.2.8
   Adenine + 5-Phospho-alpha-D-ribose 1-diphosphate → AMP + Diphosphate  (cytosol)

21. Adenine deaminase (ADD), EC 3.5.4.2
   Adenine + H+ + H2O → Hypoxanthine + Ammonium  (cytosol)

22. Purine-nucleoside phosphorylase (Inosine) (PUNP5), EC 2.4.2.15
   Inosine + Phosphate ⇌ Hypoxanthine + Alpha-D-Ribose 1-phosphate  (cytosol)

23. Pyruvate kinase(2) (PYK2), EC 2.7.1.40
   H+ + Phosphoenolpyruvate + UDP → Pyruvate + UTP  (cytosol)

24. Ribonucleoside triphosphate reductase  ATP (RNTR1), EC 1.17.4.2
   ATP + Reduced thioredoxin → DATP + H2O + Oxidized thioredoxin  (cytosol)

25. Ribonucleoside triphosphate reductase  GTP (RNTR2), EC 1.17.4.2
   GTP + Reduced thioredoxin → DGTP + H2O + Oxidized thioredoxin  (cytosol)

26. Ribonucleoside triphosphate reductase  CTP (RNTR3), EC 1.17.4.2
   CTP + Reduced thioredoxin → DCTP + H2O + Oxidized thioredoxin  (cytosol)

27. DCTP deaminase (DCTPD), EC 3.5.4.13
   DCTP + H+ + H2O → DUTP + Ammonium  (cytosol)

28. DUTP diphosphatase (DUTPDP), EC 3.6.1.23
   DUTP + H2O → DUMP + H+ + Diphosphate  (cytosol)
   Genes: NODE_1439_length_2725_cov_4_699251

29. Insosine kinase (INSK), EC 2.7.1.73
   ATP + Inosine → ADP + H+ + IMP  (cytosol)

Genes: NODE_30_length_27028_cov_7_639306, NODE_1439_length_2725_cov_4_699251